Selenocompound metabolism in Acinetobacter baumannii (strain TCDC-AB0715)
Subsystem of Path2Models BMID000000142428, a genome-scale metabolic model of Acinetobacter baumannii (strain TCDC-AB0715). It holds 8 reactions and 8 genes.
The model assigns no subsystems; reactions are grouped by the KEGG pathway of their KEGG reaction, so a group may be only a fragment of its pathway. Arrows are two-way because the pipeline did not curate directions.

1. Hydrogen selenide:NADP+ oxidoreductase, EC 1.8.1.2, 1.8.1.9
   2 H(+) + 3 H2O + 3 NADP(+) + hydrogen selenide <-> 5 H(+) + selenous acid + 3 NADPH  (intracellular)
   Genes: ABTW07_0854
   KEGG R03596

2. L-selenocysteine selenide-lyase (L-alanine-forming), EC 4.4.1.16
   H(+) + L-alanine zwitterion + an oxidized electron acceptor + hydrogen selenide <-> AH2 + L-selenocysteine zwitterion  (intracellular)
   Genes: ABTW07_1609
   KEGG R03599

3. ATP:selenate adenylyltransferase, EC 2.7.7.4
   2 H(+) + selenic acid + ATP <-> 2 H(+) + diphosphate(3-) + adenosine 5'-phosphoselenate  (intracellular)
   Genes: ABTW07_1090 or ABTW07_1091
   KEGG R04929

4. Selenomethionine:tRNAMet ligase (AMP-forming), EC 6.1.1.10
   diphosphate(3-) + AMP + Sem-tRNA(Met) <-> L-selenomethionine + ATP + tRNA(Met)  (intracellular)
   Genes: ABTW07_0768
   KEGG R04773

5. 5-methyltetrahydropteroyltri-L-glutamate:L-selenohomocysteine Se-methyltransferase, EC 2.1.1.13, 2.1.1.14
   5 H(+) + L-selenomethionine + tetrahydropteroyltri-L-glutamate(4-) <-> 5 H(+) + selenohomocysteine + 5-methyltetrahydropteroyltri-L-glutamate(4-)  (intracellular)
   Genes: ABTW07_0710 or ABTW07_1062
   KEGG R09365

6. Selenocystathionine L-homocysteine-lyase (deaminating), EC 4.4.1.8
   2 H(+) + NH4(+) + pyruvate + selenohomocysteine <-> 2 H(+) + L-selenocystathionine + H2O  (intracellular)
   Genes: ABTW07_3495
   KEGG R04941

7. Se-methyl-L-selenocysteine methaneselenol-lyase (deaminating; pyruvate-forming), EC 4.4.1.16
   H2O + Se-methyl-L-selenocysteine zwitterion <-> NH4(+) + pyruvate + methylselenol  (intracellular)
   Genes: ABTW07_1609
   KEGG R09366

8. methaneselenol:NADP+ oxidoreductase, EC 1.8.1.9
   2 H2O + 2 NADP(+) + methylselenol <-> 2 H(+) + Methylselenic acid + 2 NADPH  (intracellular)
   Genes: ABTW07_0854
   KEGG R09372

Genes: ABTW07_0854, ABTW07_0768, ABTW07_1609, ABTW07_1090, ABTW07_1091, ABTW07_3495, ABTW07_0710, ABTW07_1062